AGORA2 Moraxella catarrhalis BC8: Fatty acid biosynthesis
Organism: Moraxella catarrhalis BC8
3 reactions and 1 gene.
Reactions are grouped by the subsystem they have in other AGORA2 strains.

- 3-Hydroxy-OPC4-CoA + NAD+ <=> 3-Oxo-OPC4-CoA + H+ + NADH in the cytoplasm. 3-Hydroxy-OPC4-CoA :NAD+ Oxidoreductase, encoded by E9U_RS01585.
- 3-Hydroxy-OPC6-CoA + NAD+ <=> 3-Oxo-OPC6-CoA + H+ + NADH in the cytoplasm. 3-Hydroxy-OPC6-CoA:NAD+ Oxidoreductase, encoded by E9U_RS01585.
- 3-Hydroxy-OPC8-CoA + NAD+ <=> 3-Oxo-OPC8-CoA + H+ + NADH in the cytoplasm. 3-Hydroxy-OPC8-CoA:NAD+ Oxidoreductase, encoded by E9U_RS01585.